Propanoate metabolism in Staphylococcus aureus M0329
Subsystem of AGORA2 Staphylococcus aureus M0329, a genome-scale metabolic model of Staphylococcus aureus M0329, version 2.01. It holds 5 reactions and 7 genes.

- Acetoacetate + ATP + CoA => Acetoacetyl-CoA + AMP + Diphosphate in the cytosol. Acetoacetyl Coenzyme A:Acetate Coa-Transferase (EC 6.2.1.16), encoded by (SYI_RS05090 or SYI_RS07095 or SYI_RS04825) and unknown gene.
- 2-Oxobutanoate + CoA => Formate + Propanoyl-CoA in the cytosol. 2-Oxobutanoate formate lyase (EC 2.3.1.54), encoded by SYI_RS05050.
- phosphate + Propanoyl-CoA => CoA + Propanoyl phosphate in the cytosol. Phosphate acetyltransferase (EC 2.3.1.8), encoded by SYI_RS07160.
- ADP + Propanoyl phosphate <=> ATP + Propionate in the cytosol. Propionate kinase (EC 2.7.2.1), encoded by SYI_RS12830.
- ATP + CoA + Propionate => ADP + phosphate + Propanoyl-CoA in the cytosol. Acetate Coenzyme A Ligase (ADP-Forming) (EC 6.2.1.13), encoded by unknown gene and SYI_RS12940.

Genes: SYI_RS05090, SYI_RS07095, SYI_RS04825, SYI_RS12940, SYI_RS05050, SYI_RS12830, SYI_RS07160